Cardiolipin Biosynthesis CL(i-13:0/i-16:0/18:2(9Z,11Z)/a-17:0)[rac] (PW602676)

Organism: Bos taurus
Category: Metabolic
Propagated by homology from PW459405

Description
Cardiolipin (CL) is an important component of the inner mitochondrial membrane where it constitutes about 20% of the total lipid composition. It is essential for the optimal function of numerous enzymes that are involved in mitochondrial energy metabolism (Wikipedia). Cardiolipin biosynthesis occurs mainly in the mitochondria, but there also exists an alternative synthesis route for CDP-diacylglycerol that takes place in the endoplasmic reticulum. This second route may supplement this pathway. All membrane-localized enzymes are coloured dark green in the image. First, dihydroxyacetone phosphate (or glycerone phosphate) from glycolysis is used by the cytosolic enzyme glycerol-3-phosphate dehydrogenase [NAD(+)] to synthesize sn-glycerol 3-phosphate. Second, the mitochondrial outer membrane enzyme glycerol-3-phosphate acyltransferase esterifies an acyl-group to the sn-1 position of sn-glycerol 3-phosphate to form 1-acyl-sn-glycerol 3-phosphate (lysophosphatidic acid or LPA). Third, the enzyme 1-acyl-sn-glycerol-3-phosphate acyltransferase converts LPA into phosphatidic acid (PA or 1,2-diacyl-sn-glycerol 3-phosphate) by esterifying an acyl-group to the sn-2 position of the glycerol backbone. PA is then transferred to the inner mitochondrial membrane to continue cardiolipin synthesis. Fourth, magnesium-dependent phosphatidate cytidylyltransferase catalyzes the conversion of PA into CDP-diacylglycerol. Fifth, CDP-diacylglycerol--glycerol-3-phosphate 3-phosphatidyltransferase synthesizes phosphatidylglycerophosphate (PGP). Sixth, phosphatidylglycerophosphatase and protein-tyrosine phosphatase dephosphorylates PGP to form phosphatidylglycerol (PG). Last, cardiolipin synthase catalyzes the synthesis of cardiolipin by transferring a phosphatidyl group from a second CDP-diacylglycerol to PG. It requires a divalent metal cation cofactor.

Proteins
Glycerol-3-phosphate dehydrogenase [NAD(+)], cytoplasmic (GPD1, Q5EA88); Glycerol-3-phosphate dehydrogenase [NAD(+)], cytoplasmic (GPD1, Q2HJE6); Phosphatidate cytidylyltransferase 2 (CDS2, A0JNC1); CDP-diacylglycerol--glycerol-3-phosphate 3-phosphatidyltransferase, mitochondrial (PGS1, Q2KJ28); Glycerol-3-phosphate acyltransferase; 1-Acyl-sn-glycerol-3-phosphate acyltransferase epsilon; Phosphatidylglycerophosphatase and protein-tyrosine phosphatase 1; Cardiolipin synthase

Genes in the diagram
GPAM, AGPAT4, PTPMT1, CRLS1

Metabolites
CDP-DG(18:2(9Z,11Z)/a-17:0); CDP-DG(i-13:0/i-16:0); Coenzyme A; Cytidine monophosphate; Cytidine triphosphate; Dihydroxyacetone phosphate; Glycerol 3-phosphate; Hydrogen Ion; Isohexadecanoyl-CoA; Isotridecanoyl-CoA; LysoPA(i-13:0/0:0); NAD; NADH; PA(i-13:0/i-16:0); PG(16:0/16:0); PGP(i-13:0/i-16:0); Phosphate; Pyrophosphate; Water

Reactions among these elements
1. Dihydroxyacetone phosphate + NADH => Glycerol 3-phosphate + NAD; catalyst: Glycerol-3-phosphate dehydrogenase [NAD(+)], cytoplasmic (GPD1)
2. Isotridecanoyl-CoA + Glycerol 3-phosphate => Coenzyme A + LysoPA(i-13:0/0:0); catalyst: Glycerol-3-phosphate acyltransferase
3. LysoPA(i-13:0/0:0) + Isohexadecanoyl-CoA => PA(i-13:0/i-16:0) + Coenzyme A; catalyst: 1-Acyl-sn-glycerol-3-phosphate acyltransferase epsilon
4. Cytidine triphosphate + PA(i-13:0/i-16:0) => Pyrophosphate + CDP-DG(i-13:0/i-16:0); catalyst: Phosphatidate cytidylyltransferase 2
5. CDP-DG(i-13:0/i-16:0) + Glycerol 3-phosphate => PGP(i-13:0/i-16:0) + Cytidine monophosphate; catalyst: CDP-diacylglycerol--glycerol-3-phosphate 3-phosphatidyltransferase, mitochondrial